Bifidobacterium_longum (ChildrenGutMicrobialGEMs): Porphyrin and chlorophyll metabolism
Organism: Bifidobacterium longum
22 reactions.

1. Fe(II):oxygen oxidoreductase (rxn00056), EC 1.16.3.1
   4 H+ + O2 + 4 Fe2+ <=> 2 H2O + 4 fe3  (cyrosol)

2. ATP:cobinamide Cobeta-adenosyltransferase (rxn05029), EC 2.5.1.17
   ATP + Cobinamide => Triphosphate + Adenosyl cobinamide  (cyrosol)
   Genes: unknown gene

3. Adenosyl cobinamide kinase (rxn03536), EC 2.7.1.156
   ATP + Adenosyl cobinamide => H+ + ADP + Adenosyl cobinamide phosphate  (cyrosol)
   Genes: unknown gene

4. Adenosyl cobinamide phosphate guanyltransferase (rxn03537), EC 2.7.7.62
   H+ + GTP + Adenosyl cobinamide phosphate => PPi + Adenosylcobinamide-GDP  (cyrosol)
   Genes: unknown gene

5. Adenosylcobalamin 5'-phosphate synthase (rxn03538), EC 2.7.8.26
   Adenosylcobinamide-GDP + alpha-Ribazole => GMP + Calomide  (cyrosol)
   Genes: unknown gene

6. Nicotinate-nucleotide:dimethylbenzimidazole (rxn02897), EC 2.4.2.21
   Nicotinate ribonucleotide + Dimethylbenzimidazole => H+ + Niacin + alpha-Ribazole 5'-phosphate  (cyrosol)
   Genes: unknown gene

7. alpha-ribazole 5-phosphate phosphatase (rxn03150), EC 3.1.3.73
   H2O + alpha-Ribazole 5'-phosphate => H+ + Phosphate + alpha-Ribazole  (cyrosol)
   Genes: unknown gene

8. L-Glutamate:tRNA(Glu) ligase (AMP-forming) (rxn06937), EC 6.1.1.17
   H+ + ATP + L-Glutamate + tRNA-Glu => PPi + AMP + L-Glutamyl-tRNA-Glu  (cyrosol)

9. L-glutamate-semialdehyde: NADP+ (rxn06591), EC 1.2.1.70
   H+ + NADPH + L-Glutamyl-tRNA-Glu => NADP + tRNA-Glu + L-Glutamate1-semialdehyde  (cyrosol)
   Genes: unknown gene

10. (S)-4-Amino-5-oxopentanoate 4,5-aminomutase (rxn01629), EC 5.4.3.8
   L-Glutamate1-semialdehyde => 5-Aminolevulinate  (cyrosol)
   Genes: unknown gene

11. 5-Aminolevulinate hydro-lyase(adding 5-aminolevulinate and (rxn00029), EC 4.2.1.24
   2 5-Aminolevulinate => H+ + 2 H2O + Porphobilinogen  (cyrosol)
   Genes: unknown gene

12. Porphobilinogen ammonia-lyase (polymerizing) (rxn00060), EC 2.5.1.61
   H2O + 4 Porphobilinogen => 4 NH3 + Hydroxymethylbilane  (cyrosol)
   Genes: unknown gene

13. Hydroxymethylbilane hydro-lyase(cyclizing) (rxn02264), EC 4.2.1.75
   Hydroxymethylbilane => H2O + UroporphyrinogenIII  (cyrosol)
   Genes: unknown gene

14. Uroporphyrinogen-III carboxy-lyase (rxn02288), EC 4.1.1.37
   4 H+ + UroporphyrinogenIII => 4 CO2 + CoproporphyrinogenIII  (cyrosol)
   Genes: unknown gene

15. Coproporphyrinogen:oxygen oxidoreductase(decarboxylating) (rxn02303), EC 1.3.3.3
   2 H+ + O2 + CoproporphyrinogenIII <=> 2 H2O + 2 CO2 + ProtoporphyrinogenIX  (cyrosol)

16. Protoporphyrinogen-IX:oxygen oxidoreductase (rxn02304), EC 1.3.3.4
   3 O2 + 2 ProtoporphyrinogenIX => 6 H2O + 2 Protoporphyrin  (cyrosol)
   Genes: unknown gene

17. Protoporphyrin ferro-lyase (rxn00224), EC 4.99.1.1
   Fe2+ + Protoporphyrin => 2 H+ + Heme  (cyrosol)
   Genes: unknown gene

18. S-Adenosyl-L-methionine:uroporphyrin-III C-methyltransferase (rxn02287), EC 2.1.1.107
   2 S-Adenosyl-L-methionine + UroporphyrinogenIII => 2 H+ + 2 S-Adenosyl-homocysteine + Precorrin 2  (cyrosol)
   Genes: unknown gene

19. S-Adenosyl-L-methionine:uroporphyrin-III C-methyltransferase (rxn02774), EC 1.3.1.76
   NAD + Precorrin 2 => H+ + NADH + Sirohydrochlorin  (cyrosol)
   Genes: unknown gene

20. S-Adenosyl-L-methionine:uroporphyrin-III C-methyltransferase (rxn02056), EC 4.99.1.4
   Fe2+ + Sirohydrochlorin => 2 H+ + Siroheme  (cyrosol)
   Genes: unknown gene

21. rxn04160, EC 1.18.-.-
   ADP + Phosphate + Chlorophyllide => ATP + Protochlorophyllide  (cyrosol)
   Genes: unknown gene

22. Chlorophyllide-a:NADP+ 7,8-oxidoreductase (rxn02716), EC 1.3.1.33
   2 H+ + NADPH + Protochlorophyllide => NADP + Chlorophyllide  (cyrosol)
   Genes: unknown gene